One subsystem of Stanieria-Cyanosphaera (paromita98/RECONSTRUCTION-OF-GENOME-SCALE-METABOLIC-MODEL), a genome-scale metabolic model of Stanieria cyanosphaera: 18 reactions and 6 genes.

- ATP + CoA + Propionate → PPi + H+ + AMP + Propionyl-CoA in the cytosol. Propanoate:CoA ligase (AMP-forming) (EC 6.2.1.17), encoded by NC_019748_1_3292779_3294656.
- 2-Oxoglutarate + L-Leucine ⇌ L-Glutamate + 4MOP in the cytosol. L-Leucine:2-oxoglutarate aminotransferase (EC 2.6.1.42), encoded by NC_019748_1_2667299_2668189.
- 2-Oxoglutarate + L-Valine ⇌ L-Glutamate + 3-Methyl-2-oxobutanoate in the cytosol. L-Valine:2-oxoglutarate aminotransferase (EC 2.6.1.42), encoded by NC_019748_1_2667299_2668189.
- 2-Oxoglutarate + L-Isoleucine ⇌ L-Glutamate + 3MOP in the cytosol. L-Isoleucine:2-oxoglutarate aminotransferase (EC 2.6.1.42), encoded by NC_019748_1_2667299_2668189.
- 2,3-Dihydroxy-isovalerate → H2O + 3-Methyl-2-oxobutanoate in the cytosol. 2,3-Dihydroxy-3-methylbutanoate hydro-lyase (EC 4.2.1.9), encoded by NC_019748_1_2882904_2881231.
- ATP + Propionate → PPi + Propionyladenylate in the cytosol. ATP:propanoate adenylyltransferase (EC 6.2.1.17), encoded by NC_019748_1_3292779_3294656.
- CoA + Propionyladenylate → H+ + AMP + Propionyl-CoA in the cytosol. Propionyladenylate:CoA propionyltransferase (EC 6.2.1.17), encoded by NC_019748_1_3292779_3294656.
- (2R)-2,3-dihydroxy-3-methylbutanoate → H2O + 3-Methyl-2-oxobutanoate in the cytosol. (R)-2,3-Dihydroxy-3-methylbutanoate hydro-lyase (EC 4.2.1.9), encoded by NC_019748_1_2882904_2881231.
- H+ + 2 Pyruvate → CO2 + ALCTT in the cytosol. pyruvate:pyruvate acetaldehydetransferase (decarboxylating) (EC 2.2.1.6, 4.1.3.18), encoded by NC_019748_1_4818398_4820080 or NC_019748_1_751709_750123.
- ALCTT + TPP ⇌ Pyruvate + 2-Hydroxyethyl-ThPP in the cytosol. 2-Acetolactate pyruvate-lyase (carboxylating) (EC 2.2.1.6, 4.1.3.18), encoded by NC_019748_1_4818398_4820080 or NC_019748_1_751709_750123.
- H+ + Pyruvate + TPP → CO2 + 2-Hydroxyethyl-ThPP in the cytosol. pyruvate:thiamin diphosphate acetaldehydetransferase (decarboxylating) (EC 2.2.1.6, 4.1.3.18), encoded by NC_019748_1_4818398_4820080 or NC_019748_1_751709_750123.
- 2-Hydroxyethyl-ThPP + 2-Oxobutyrate ⇌ TPP + 2-Aceto-2-hydroxybutanoate in the cytosol. (S)-2-Aceto-2-hydroxybutanoate pyruvate-lyase (carboxylating) (EC 2.2.1.6, 4.1.3.18), encoded by NC_019748_1_4818398_4820080 or NC_019748_1_751709_750123.
- TPP + (2S)-2-hydroxy-2-methyl-3-oxobutanoate ⇌ Pyruvate + 2-Hydroxyethyl-ThPP in the cytosol. (S)-2-Acetolactate pyruvate-lyase (carboxylating) (EC 2.2.1.6, 4.1.3.18), encoded by NC_019748_1_4818398_4820080 or NC_019748_1_751709_750123.
- H+ + Pyruvate + 2-Oxobutyrate → CO2 + 2-Aceto-2-hydroxybutanoate in the cytosol. pyruvate:2-oxobutanoate acetaldehydetransferase (decarboxylating) (EC 2.2.1.6, 4.1.3.18), encoded by NC_019748_1_4818398_4820080 or NC_019748_1_751709_750123.
- H+ + NADPH + 2-Aceto-2-hydroxybutanoate ⇌ NADP + 2,3-Dihydroxy-3-methylvalerate in the cytosol. ketol-acid reductoisomerase (2-Acetolactate) (EC 1.1.1.86, 1.1.1.89), encoded by NC_019748_1_3684921_3683935.
- 2,3-Dihydroxy-3-methylvalerate → H2O + 3MOP in the cytosol. (R)-2,3-Dihydroxy-3-methylpentanoate hydro-lyase (EC 4.2.1.9), encoded by NC_019748_1_2882904_2881231.
- 2,3-Dihydroxy-3-methylvalerate → H2O + (R)-2-Oxo-3-methylpentanoate in the cytosol. dihydroxy-acid dehydratase (2,3-dihydroxy-3-methylpentanoate) (EC 4.2.1.9), encoded by NC_019748_1_2882904_2881231.
- H+ + 2 Pyruvate → CO2 + (2S)-2-hydroxy-2-methyl-3-oxobutanoate in the cytosol. pyruvate:pyruvate acetaldehydetransferase (decarboxylating) (EC 2.2.1.6, 4.1.3.18), encoded by NC_019748_1_4818398_4820080 or NC_019748_1_751709_750123.

Subsystem: L-isoleucine biosynthesis IV